One subsystem of The Consensus Genome-Scale Metabolic Model of Yeast (hongzhonglu/digital_cell_course), a genome-scale metabolic model of Saccharomyces cerevisiae S288C: 152 reactions and 15 genes (part 2 of 2).

- H2O + 1-phosphatidyl-1D-myo-inositol 3-phosphate (1-16:1, 2-16:1) => 2 H+ + 1-phosphatidyl-1D-myo-inositol (1-16:1, 2-16:1) + phosphate in the cell envelope. PI 3-P phosphatase (1-16:1, 2-16:1), cell envelope (EC 3.1.3.-, 3.1.3.36), encoded by INP52 or INP53. PMID 22345606. model.S(600,1787) curated (PR #222)
- H+ + ATP + 1-phosphatidyl-1D-myo-inositol (1-16:1, 2-16:1) => ADP + 1-phosphatidyl-1D-myo-inositol 4-phosphate (1-16:1, 2-16:1) in the cell envelope. phosphatidylinositol 4-kinase (1-16:1, 2-16:1), cell envelope (EC 2.7.1.67), encoded by LSB6 or STT4. PMID 22345606. model.S(600,1505) curated (PR #222)
- H+ + ATP + 1-phosphatidyl-1D-myo-inositol 4-phosphate (1-16:1, 2-16:1) => ADP + 1-phosphatidyl-1D-myo-inositol 4,5-bisphosphate (1-16:1, 2-16:1) in the cell envelope. PI 4-P 5-kinase (1-16:1, 2-16:1), cell envelope (EC 2.7.1.68), encoded by MSS4. PMID 22345606. model.S(600,1553) curated (PR #222)
- 1-phosphatidyl-1D-myo-inositol 4,5-bisphosphate (1-16:1, 2-16:1) + H2O => 2 H+ + 1-phosphatidyl-1D-myo-inositol 4-phosphate (1-16:1, 2-16:1) + phosphate in the cell envelope. PI 4,5-P2 phosphatase (1-16:1, 2-16:1), cell envelope (EC 3.1.3.-, 3.1.3.36), encoded by INP51 or INP52 or INP53. PMID 22345606. model.S(600,1867) curated (PR #222)
- 1-phosphatidyl-1D-myo-inositol 4-phosphate (1-16:1, 2-16:1) + H2O => 2 H+ + 1-phosphatidyl-1D-myo-inositol (1-16:1, 2-16:1) + phosphate in the cell envelope. PI 4-P phosphatase (1-16:1, 2-16:1), cell envelope (EC 3.1.3.-, 3.1.3.36), encoded by INP52 or INP53. PMID 22345606. model.S(600,1819) curated (PR #222)
- H2O + 1-phosphatidyl-1D-myo-inositol 3,5-bisphosphate (1-18:0, 2-16:1) => 2 H+ + phosphate + 1-phosphatidyl-1D-myo-inositol 3-phosphate (1-18:0, 2-16:1) in the cell envelope. PI 3,5-P2 phosphatase (1-18:0, 2-16:1), cell envelope (EC 3.1.3.-, 3.1.3.36), encoded by INP52 or INP53. PMID 22345606. model.S(600,1852) curated (PR #222)
- H2O + 1-phosphatidyl-1D-myo-inositol 3-phosphate (1-18:0, 2-16:1) => 2 H+ + 1-phosphatidyl-1D-myo-inositol (1-18:0, 2-16:1) + phosphate in the cell envelope. PI 3-P phosphatase (1-18:0, 2-16:1), cell envelope (EC 3.1.3.-, 3.1.3.36), encoded by INP52 or INP53. PMID 22345606. model.S(600,1788) curated (PR #222)
- H+ + ATP + 1-phosphatidyl-1D-myo-inositol (1-18:0, 2-16:1) => ADP + 1-phosphatidyl-1D-myo-inositol 4-phosphate (1-18:0, 2-16:1) in the cell envelope. phosphatidylinositol 4-kinase (1-18:0, 2-16:1), cell envelope (EC 2.7.1.67), encoded by LSB6 or STT4. PMID 22345606. model.S(600,1506) curated (PR #222)
- H+ + ATP + 1-phosphatidyl-1D-myo-inositol 4-phosphate (1-18:0, 2-16:1) => ADP + 1-phosphatidyl-1D-myo-inositol 4,5-bisphosphate (1-18:0, 2-16:1) in the cell envelope. PI 4-P 5-kinase (1-18:0, 2-16:1), cell envelope (EC 2.7.1.68), encoded by MSS4. PMID 22345606. model.S(600,1554) curated (PR #222)
- 1-phosphatidyl-1D-myo-inositol 4,5-bisphosphate (1-18:0, 2-16:1) + H2O => 2 H+ + 1-phosphatidyl-1D-myo-inositol 4-phosphate (1-18:0, 2-16:1) + phosphate in the cell envelope. PI 4,5-P2 phosphatase (1-18:0, 2-16:1), cell envelope (EC 3.1.3.-, 3.1.3.36), encoded by INP51 or INP52 or INP53. PMID 22345606. model.S(600,1868) curated (PR #222)
- 1-phosphatidyl-1D-myo-inositol 4-phosphate (1-18:0, 2-16:1) + H2O => 2 H+ + 1-phosphatidyl-1D-myo-inositol (1-18:0, 2-16:1) + phosphate in the cell envelope. PI 4-P phosphatase (1-18:0, 2-16:1), cell envelope (EC 3.1.3.-, 3.1.3.36), encoded by INP52 or INP53. PMID 22345606. model.S(600,1820) curated (PR #222)
- H2O + 1-phosphatidyl-1D-myo-inositol 3,5-bisphosphate (1-18:1, 2-16:1) => 2 H+ + phosphate + 1-phosphatidyl-1D-myo-inositol 3-phosphate (1-18:1, 2-16:1) in the cell envelope. PI 3,5-P2 phosphatase (1-18:1, 2-16:1), cell envelope (EC 3.1.3.-, 3.1.3.36), encoded by INP52 or INP53. PMID 22345606. model.S(600,1853) curated (PR #222)
- H2O + 1-phosphatidyl-1D-myo-inositol 3-phosphate (1-18:1, 2-16:1) => 2 H+ + 1-phosphatidyl-1D-myo-inositol (1-18:1, 2-16:1) + phosphate in the cell envelope. PI 3-P phosphatase (1-18:1, 2-16:1), cell envelope (EC 3.1.3.-, 3.1.3.36), encoded by INP52 or INP53. PMID 22345606. model.S(600,1789) curated (PR #222)
- H+ + ATP + 1-phosphatidyl-1D-myo-inositol (1-18:1, 2-16:1) => ADP + 1-phosphatidyl-1D-myo-inositol 4-phosphate (1-18:1, 2-16:1) in the cell envelope. phosphatidylinositol 4-kinase (1-18:1, 2-16:1), cell envelope (EC 2.7.1.67), encoded by LSB6 or STT4. PMID 22345606. model.S(600,1507) curated (PR #222)
- H+ + ATP + 1-phosphatidyl-1D-myo-inositol 4-phosphate (1-18:1, 2-16:1) => ADP + 1-phosphatidyl-1D-myo-inositol 4,5-bisphosphate (1-18:1, 2-16:1) in the cell envelope. PI 4-P 5-kinase (1-18:1, 2-16:1), cell envelope (EC 2.7.1.68), encoded by MSS4. PMID 22345606. model.S(600,1555) curated (PR #222)
- 1-phosphatidyl-1D-myo-inositol 4,5-bisphosphate (1-18:1, 2-16:1) + H2O => 2 H+ + 1-phosphatidyl-1D-myo-inositol 4-phosphate (1-18:1, 2-16:1) + phosphate in the cell envelope. PI 4,5-P2 phosphatase (1-18:1, 2-16:1), cell envelope (EC 3.1.3.-, 3.1.3.36), encoded by INP51 or INP52 or INP53. PMID 22345606. model.S(600,1869) curated (PR #222)
- 1-phosphatidyl-1D-myo-inositol 4-phosphate (1-18:1, 2-16:1) + H2O => 2 H+ + 1-phosphatidyl-1D-myo-inositol (1-18:1, 2-16:1) + phosphate in the cell envelope. PI 4-P phosphatase (1-18:1, 2-16:1), cell envelope (EC 3.1.3.-, 3.1.3.36), encoded by INP52 or INP53. PMID 22345606. model.S(600,1821) curated (PR #222)
- H2O + 1-phosphatidyl-1D-myo-inositol 3,5-bisphosphate (1-16:0, 2-18:1) => 2 H+ + phosphate + 1-phosphatidyl-1D-myo-inositol 3-phosphate (1-16:0, 2-18:1) in the cell envelope. PI 3,5-P2 phosphatase (1-16:0, 2-18:1), cell envelope (EC 3.1.3.-, 3.1.3.36), encoded by INP52 or INP53. PMID 22345606. model.S(600,1854) curated (PR #222)
- H2O + 1-phosphatidyl-1D-myo-inositol 3-phosphate (1-16:0, 2-18:1) => 2 H+ + 1-phosphatidyl-1D-myo-inositol (1-16:0, 2-18:1) + phosphate in the cell envelope. PI 3-P phosphatase (1-16:0, 2-18:1), cell envelope (EC 3.1.3.-, 3.1.3.36), encoded by INP52 or INP53. PMID 22345606. model.S(600,1790) curated (PR #222)
- H+ + ATP + 1-phosphatidyl-1D-myo-inositol (1-16:0, 2-18:1) => ADP + 1-phosphatidyl-1D-myo-inositol 4-phosphate (1-16:0, 2-18:1) in the cell envelope. phosphatidylinositol 4-kinase (1-16:0, 2-18:1), cell envelope (EC 2.7.1.67), encoded by LSB6 or STT4. PMID 22345606. model.S(600,1508) curated (PR #222)
- H+ + ATP + 1-phosphatidyl-1D-myo-inositol 4-phosphate (1-16:0, 2-18:1) => ADP + 1-phosphatidyl-1D-myo-inositol 4,5-bisphosphate (1-16:0, 2-18:1) in the cell envelope. PI 4-P 5-kinase (1-16:0, 2-18:1), cell envelope (EC 2.7.1.68), encoded by MSS4. PMID 22345606. model.S(600,1556) curated (PR #222)
- 1-phosphatidyl-1D-myo-inositol 4,5-bisphosphate (1-16:0, 2-18:1) + H2O => 2 H+ + 1-phosphatidyl-1D-myo-inositol 4-phosphate (1-16:0, 2-18:1) + phosphate in the cell envelope. PI 4,5-P2 phosphatase (1-16:0, 2-18:1), cell envelope (EC 3.1.3.-, 3.1.3.36), encoded by INP51 or INP52 or INP53. PMID 22345606. model.S(600,1870) curated (PR #222)
- 1-phosphatidyl-1D-myo-inositol 4-phosphate (1-16:0, 2-18:1) + H2O => 2 H+ + 1-phosphatidyl-1D-myo-inositol (1-16:0, 2-18:1) + phosphate in the cell envelope. PI 4-P phosphatase (1-16:0, 2-18:1), cell envelope (EC 3.1.3.-, 3.1.3.36), encoded by INP52 or INP53. PMID 22345606. model.S(600,1822) curated (PR #222)
- H2O + 1-phosphatidyl-1D-myo-inositol 3,5-bisphosphate (1-16:1, 2-18:1) => 2 H+ + phosphate + 1-phosphatidyl-1D-myo-inositol 3-phosphate (1-16:1, 2-18:1) in the cell envelope. PI 3,5-P2 phosphatase (1-16:1, 2-18:1), cell envelope (EC 3.1.3.-, 3.1.3.36), encoded by INP52 or INP53. PMID 22345606. model.S(600,1855) curated (PR #222)
- H2O + 1-phosphatidyl-1D-myo-inositol 3-phosphate (1-16:1, 2-18:1) => 2 H+ + 1-phosphatidyl-1D-myo-inositol (1-16:1, 2-18:1) + phosphate in the cell envelope. PI 3-P phosphatase (1-16:1, 2-18:1), cell envelope (EC 3.1.3.-, 3.1.3.36), encoded by INP52 or INP53. PMID 22345606. model.S(600,1791) curated (PR #222)
- H+ + ATP + 1-phosphatidyl-1D-myo-inositol (1-16:1, 2-18:1) => ADP + 1-phosphatidyl-1D-myo-inositol 4-phosphate (1-16:1, 2-18:1) in the cell envelope. phosphatidylinositol 4-kinase (1-16:1, 2-18:1), cell envelope (EC 2.7.1.67), encoded by LSB6 or STT4. PMID 22345606. model.S(600,1509) curated (PR #222)
- H+ + ATP + 1-phosphatidyl-1D-myo-inositol 4-phosphate (1-16:1, 2-18:1) => ADP + 1-phosphatidyl-1D-myo-inositol 4,5-bisphosphate (1-16:1, 2-18:1) in the cell envelope. PI 4-P 5-kinase (1-16:1, 2-18:1), cell envelope (EC 2.7.1.68), encoded by MSS4. PMID 22345606. model.S(600,1557) curated (PR #222)
- 1-phosphatidyl-1D-myo-inositol 4,5-bisphosphate (1-16:1, 2-18:1) + H2O => 2 H+ + 1-phosphatidyl-1D-myo-inositol 4-phosphate (1-16:1, 2-18:1) + phosphate in the cell envelope. PI 4,5-P2 phosphatase (1-16:1, 2-18:1), cell envelope (EC 3.1.3.-, 3.1.3.36), encoded by INP51 or INP52 or INP53. PMID 22345606. model.S(600,1871) curated (PR #222)
- 1-phosphatidyl-1D-myo-inositol 4-phosphate (1-16:1, 2-18:1) + H2O => 2 H+ + 1-phosphatidyl-1D-myo-inositol (1-16:1, 2-18:1) + phosphate in the cell envelope. PI 4-P phosphatase (1-16:1, 2-18:1), cell envelope (EC 3.1.3.-, 3.1.3.36), encoded by INP52 or INP53. PMID 22345606. model.S(600,1823) curated (PR #222)
- H2O + 1-phosphatidyl-1D-myo-inositol 3,5-bisphosphate (1-18:0, 2-18:1) => 2 H+ + phosphate + 1-phosphatidyl-1D-myo-inositol 3-phosphate (1-18:0, 2-18:1) in the cell envelope. PI 3,5-P2 phosphatase (1-18:0, 2-18:1), cell envelope (EC 3.1.3.-, 3.1.3.36), encoded by INP52 or INP53. PMID 22345606. model.S(600,1856) curated (PR #222)
- H2O + 1-phosphatidyl-1D-myo-inositol 3-phosphate (1-18:0, 2-18:1) => 2 H+ + 1-phosphatidyl-1D-myo-inositol (1-18:0, 2-18:1) + phosphate in the cell envelope. PI 3-P phosphatase (1-18:0, 2-18:1), cell envelope (EC 3.1.3.-, 3.1.3.36), encoded by INP52 or INP53. PMID 22345606. model.S(600,1792) curated (PR #222)
- H+ + ATP + 1-phosphatidyl-1D-myo-inositol (1-18:0, 2-18:1) => ADP + 1-phosphatidyl-1D-myo-inositol 4-phosphate (1-18:0, 2-18:1) in the cell envelope. phosphatidylinositol 4-kinase (1-18:0, 2-18:1), cell envelope (EC 2.7.1.67), encoded by LSB6 or STT4. PMID 22345606. model.S(600,1510) curated (PR #222)
- H+ + ATP + 1-phosphatidyl-1D-myo-inositol 4-phosphate (1-18:0, 2-18:1) => ADP + 1-phosphatidyl-1D-myo-inositol 4,5-bisphosphate (1-18:0, 2-18:1) in the cell envelope. PI 4-P 5-kinase (1-18:0, 2-18:1), cell envelope (EC 2.7.1.68), encoded by MSS4. PMID 22345606. model.S(600,1558) curated (PR #222)
- 1-phosphatidyl-1D-myo-inositol 4,5-bisphosphate (1-18:0, 2-18:1) + H2O => 2 H+ + 1-phosphatidyl-1D-myo-inositol 4-phosphate (1-18:0, 2-18:1) + phosphate in the cell envelope. PI 4,5-P2 phosphatase (1-18:0, 2-18:1), cell envelope (EC 3.1.3.-, 3.1.3.36), encoded by INP51 or INP52 or INP53. PMID 22345606. model.S(600,1872) curated (PR #222)
- 1-phosphatidyl-1D-myo-inositol 4-phosphate (1-18:0, 2-18:1) + H2O => 2 H+ + 1-phosphatidyl-1D-myo-inositol (1-18:0, 2-18:1) + phosphate in the cell envelope. PI 4-P phosphatase (1-18:0, 2-18:1), cell envelope (EC 3.1.3.-, 3.1.3.36), encoded by INP52 or INP53. PMID 22345606. model.S(600,1824) curated (PR #222)
- H2O + 1-phosphatidyl-1D-myo-inositol 3,5-bisphosphate (1-18:1, 2-18:1) => 2 H+ + phosphate + 1-phosphatidyl-1D-myo-inositol 3-phosphate (1-18:1, 2-18:1) in the cell envelope. PI 3,5-P2 phosphatase (1-18:1, 2-18:1), cell envelope (EC 3.1.3.-, 3.1.3.36), encoded by INP52 or INP53. PMID 22345606. model.S(600,1857) curated (PR #222)
- H2O + 1-phosphatidyl-1D-myo-inositol 3-phosphate (1-18:1, 2-18:1) => 2 H+ + 1-phosphatidyl-1D-myo-inositol (1-18:1, 2-18:1) + phosphate in the cell envelope. PI 3-P phosphatase (1-18:1, 2-18:1), cell envelope (EC 3.1.3.-, 3.1.3.36), encoded by INP52 or INP53. PMID 22345606. model.S(600,1793) curated (PR #222)
- H+ + ATP + 1-phosphatidyl-1D-myo-inositol (1-18:1, 2-18:1) => ADP + 1-phosphatidyl-1D-myo-inositol 4-phosphate (1-18:1, 2-18:1) in the cell envelope. phosphatidylinositol 4-kinase (1-18:1, 2-18:1), cell envelope (EC 2.7.1.67), encoded by LSB6 or STT4. PMID 22345606. model.S(600,1511) curated (PR #222)
- H+ + ATP + 1-phosphatidyl-1D-myo-inositol 4-phosphate (1-18:1, 2-18:1) => ADP + 1-phosphatidyl-1D-myo-inositol 4,5-bisphosphate (1-18:1, 2-18:1) in the cell envelope. PI 4-P 5-kinase (1-18:1, 2-18:1), cell envelope (EC 2.7.1.68), encoded by MSS4. PMID 22345606. model.S(600,1559) curated (PR #222)
- 1-phosphatidyl-1D-myo-inositol 4,5-bisphosphate (1-18:1, 2-18:1) + H2O => 2 H+ + 1-phosphatidyl-1D-myo-inositol 4-phosphate (1-18:1, 2-18:1) + phosphate in the cell envelope. PI 4,5-P2 phosphatase (1-18:1, 2-18:1), cell envelope (EC 3.1.3.-, 3.1.3.36), encoded by INP51 or INP52 or INP53. PMID 22345606. model.S(600,1873) curated (PR #222)
- 1-phosphatidyl-1D-myo-inositol 4-phosphate (1-18:1, 2-18:1) + H2O => 2 H+ + 1-phosphatidyl-1D-myo-inositol (1-18:1, 2-18:1) + phosphate in the cell envelope. PI 4-P phosphatase (1-18:1, 2-18:1), cell envelope (EC 3.1.3.-, 3.1.3.36), encoded by INP52 or INP53. PMID 22345606. model.S(600,1825) curated (PR #222)
- H2O + 1-phosphatidyl-1D-myo-inositol 3,5-bisphosphate (1-16:0, 2-16:1) => 2 H+ + phosphate + 1-phosphatidyl-1D-myo-inositol 3-phosphate (1-16:0, 2-16:1) in the cytoplasm. PI 3,5-P2 phosphatase (1-16:0, 2-16:1), cytoplasm (EC 3.1.3.-, 3.1.3.36), encoded by INP52 or INP53. PMID 22345606. model.S(601,1858) curated (PR #222)
- H2O + 1-phosphatidyl-1D-myo-inositol 3-phosphate (1-16:0, 2-16:1) => 2 H+ + phosphate + 1-phosphatidyl-1D-myo-inositol (1-16:0, 2-16:1) in the cytoplasm. PI 3-P phosphatase (1-16:0, 2-16:1), cytoplasm (EC 3.1.3.-, 3.1.3.36, 3.1.3.64), encoded by YMR1 or INP52 or INP53. PMID 22345606. model.S(601,1794) curated (PR #222)
- H2O + 1-phosphatidyl-1D-myo-inositol 3,5-bisphosphate (1-16:1, 2-16:1) => 2 H+ + phosphate + 1-phosphatidyl-1D-myo-inositol 3-phosphate (1-16:1, 2-16:1) in the cytoplasm. PI 3,5-P2 phosphatase (1-16:1, 2-16:1), cytoplasm (EC 3.1.3.-, 3.1.3.36), encoded by INP52 or INP53. PMID 22345606. model.S(601,1859) curated (PR #222)
- H2O + 1-phosphatidyl-1D-myo-inositol 3-phosphate (1-16:1, 2-16:1) => 2 H+ + phosphate + 1-phosphatidyl-1D-myo-inositol (1-16:1, 2-16:1) in the cytoplasm. PI 3-P phosphatase (1-16:1, 2-16:1), cytoplasm (EC 3.1.3.-, 3.1.3.36, 3.1.3.64), encoded by YMR1 or INP52 or INP53. PMID 22345606. model.S(601,1795) curated (PR #222)
- H2O + 1-phosphatidyl-1D-myo-inositol 3,5-bisphosphate (1-18:0, 2-16:1) => 2 H+ + phosphate + 1-phosphatidyl-1D-myo-inositol 3-phosphate (1-18:0, 2-16:1) in the cytoplasm. PI 3,5-P2 phosphatase (1-18:0, 2-16:1), cytoplasm (EC 3.1.3.-, 3.1.3.36), encoded by INP52 or INP53. PMID 22345606. model.S(601,1860) curated (PR #222)
- H2O + 1-phosphatidyl-1D-myo-inositol 3-phosphate (1-18:0, 2-16:1) => 2 H+ + phosphate + 1-phosphatidyl-1D-myo-inositol (1-18:0, 2-16:1) in the cytoplasm. PI 3-P phosphatase (1-18:0, 2-16:1), cytoplasm (EC 3.1.3.-, 3.1.3.36, 3.1.3.64), encoded by YMR1 or INP52 or INP53. PMID 22345606. model.S(601,1796) curated (PR #222)
- H2O + 1-phosphatidyl-1D-myo-inositol 3,5-bisphosphate (1-18:1, 2-16:1) => 2 H+ + phosphate + 1-phosphatidyl-1D-myo-inositol 3-phosphate (1-18:1, 2-16:1) in the cytoplasm. PI 3,5-P2 phosphatase (1-18:1, 2-16:1), cytoplasm (EC 3.1.3.-, 3.1.3.36), encoded by INP52 or INP53. PMID 22345606. model.S(601,1861) curated (PR #222)
- H2O + 1-phosphatidyl-1D-myo-inositol 3-phosphate (1-18:1, 2-16:1) => 2 H+ + phosphate + 1-phosphatidyl-1D-myo-inositol (1-18:1, 2-16:1) in the cytoplasm. PI 3-P phosphatase (1-18:1, 2-16:1), cytoplasm (EC 3.1.3.-, 3.1.3.36, 3.1.3.64), encoded by YMR1 or INP52 or INP53. PMID 22345606. model.S(601,1797) curated (PR #222)
- H2O + 1-phosphatidyl-1D-myo-inositol 3,5-bisphosphate (1-16:0, 2-18:1) => 2 H+ + phosphate + 1-phosphatidyl-1D-myo-inositol 3-phosphate (1-16:0, 2-18:1) in the cytoplasm. PI 3,5-P2 phosphatase (1-16:0, 2-18:1), cytoplasm (EC 3.1.3.-, 3.1.3.36), encoded by INP52 or INP53. PMID 22345606. model.S(601,1862) curated (PR #222)
- H2O + 1-phosphatidyl-1D-myo-inositol 3-phosphate (1-16:0, 2-18:1) => 2 H+ + phosphate + 1-phosphatidyl-1D-myo-inositol (1-16:0, 2-18:1) in the cytoplasm. PI 3-P phosphatase (1-16:0, 2-18:1), cytoplasm (EC 3.1.3.-, 3.1.3.36, 3.1.3.64), encoded by YMR1 or INP52 or INP53. PMID 22345606. model.S(601,1798) curated (PR #222)
- H2O + 1-phosphatidyl-1D-myo-inositol 3,5-bisphosphate (1-16:1, 2-18:1) => 2 H+ + phosphate + 1-phosphatidyl-1D-myo-inositol 3-phosphate (1-16:1, 2-18:1) in the cytoplasm. PI 3,5-P2 phosphatase (1-16:1, 2-18:1), cytoplasm (EC 3.1.3.-, 3.1.3.36), encoded by INP52 or INP53. PMID 22345606. model.S(601,1863) curated (PR #222)
- H2O + 1-phosphatidyl-1D-myo-inositol 3-phosphate (1-16:1, 2-18:1) => 2 H+ + phosphate + 1-phosphatidyl-1D-myo-inositol (1-16:1, 2-18:1) in the cytoplasm. PI 3-P phosphatase (1-16:1, 2-18:1), cytoplasm (EC 3.1.3.-, 3.1.3.36, 3.1.3.64), encoded by YMR1 or INP52 or INP53. PMID 22345606. model.S(601,1799) curated (PR #222)
- H2O + 1-phosphatidyl-1D-myo-inositol 3,5-bisphosphate (1-18:0, 2-18:1) => 2 H+ + phosphate + 1-phosphatidyl-1D-myo-inositol 3-phosphate (1-18:0, 2-18:1) in the cytoplasm. PI 3,5-P2 phosphatase (1-18:0, 2-18:1), cytoplasm (EC 3.1.3.-, 3.1.3.36), encoded by INP52 or INP53. PMID 22345606. model.S(601,1864) curated (PR #222)
- H2O + 1-phosphatidyl-1D-myo-inositol 3-phosphate (1-18:0, 2-18:1) => 2 H+ + phosphate + 1-phosphatidyl-1D-myo-inositol (1-18:0, 2-18:1) in the cytoplasm. PI 3-P phosphatase (1-18:0, 2-18:1), cytoplasm (EC 3.1.3.-, 3.1.3.36, 3.1.3.64), encoded by YMR1 or INP52 or INP53. PMID 22345606. model.S(601,1800) curated (PR #222)
- H2O + 1-phosphatidyl-1D-myo-inositol 3,5-bisphosphate (1-18:1, 2-18:1) => 2 H+ + phosphate + 1-phosphatidyl-1D-myo-inositol 3-phosphate (1-18:1, 2-18:1) in the cytoplasm. PI 3,5-P2 phosphatase (1-18:1, 2-18:1), cytoplasm (EC 3.1.3.-, 3.1.3.36), encoded by INP52 or INP53. PMID 22345606. model.S(601,1865) curated (PR #222)
- H2O + 1-phosphatidyl-1D-myo-inositol 3-phosphate (1-18:1, 2-18:1) => 2 H+ + phosphate + 1-phosphatidyl-1D-myo-inositol (1-18:1, 2-18:1) in the cytoplasm. PI 3-P phosphatase (1-18:1, 2-18:1), cytoplasm (EC 3.1.3.-, 3.1.3.36, 3.1.3.64), encoded by YMR1 or INP52 or INP53. PMID 22345606. model.S(601,1801) curated (PR #222)
- H2O + 1-phosphatidyl-1D-myo-inositol 4,5-bisphosphate (1-16:0, 2-16:1) => 2 H+ + phosphate + 1-phosphatidyl-1D-myo-inositol 4-phosphate (1-16:0, 2-16:1) in the cytoplasm. PI 4,5-P2 phosphatase (1-16:0, 2-16:1), cytoplasm (EC 3.1.3.-, 3.1.3.36), encoded by INP51 or INP52 or INP53. PMID 22345606. model.S(601,1874) curated (PR #222)
- H2O + 1-phosphatidyl-1D-myo-inositol 4-phosphate (1-16:0, 2-16:1) => 2 H+ + phosphate + 1-phosphatidyl-1D-myo-inositol (1-16:0, 2-16:1) in the cytoplasm. PI 4-P phosphatase (1-16:0, 2-16:1), cytoplasm (EC 3.1.3.-, 3.1.3.36), encoded by INP52 or INP53. PMID 22345606. model.S(601,1826) curated (PR #222)
- H2O + 1-phosphatidyl-1D-myo-inositol 4,5-bisphosphate (1-16:1, 2-16:1) => 2 H+ + phosphate + 1-phosphatidyl-1D-myo-inositol 4-phosphate (1-16:1, 2-16:1) in the cytoplasm. PI 4,5-P2 phosphatase (1-16:1, 2-16:1), cytoplasm (EC 3.1.3.-, 3.1.3.36), encoded by INP51 or INP52 or INP53. PMID 22345606. model.S(601,1875) curated (PR #222)
- H2O + 1-phosphatidyl-1D-myo-inositol 4-phosphate (1-16:1, 2-16:1) => 2 H+ + phosphate + 1-phosphatidyl-1D-myo-inositol (1-16:1, 2-16:1) in the cytoplasm. PI 4-P phosphatase (1-16:1, 2-16:1), cytoplasm (EC 3.1.3.-, 3.1.3.36), encoded by INP52 or INP53. PMID 22345606. model.S(601,1827) curated (PR #222)
- H2O + 1-phosphatidyl-1D-myo-inositol 4,5-bisphosphate (1-18:0, 2-16:1) => 2 H+ + phosphate + 1-phosphatidyl-1D-myo-inositol 4-phosphate (1-18:0, 2-16:1) in the cytoplasm. PI 4,5-P2 phosphatase (1-18:0, 2-16:1), cytoplasm (EC 3.1.3.-, 3.1.3.36), encoded by INP51 or INP52 or INP53. PMID 22345606. model.S(601,1876) curated (PR #222)
- H2O + 1-phosphatidyl-1D-myo-inositol 4-phosphate (1-18:0, 2-16:1) => 2 H+ + phosphate + 1-phosphatidyl-1D-myo-inositol (1-18:0, 2-16:1) in the cytoplasm. PI 4-P phosphatase (1-18:0, 2-16:1), cytoplasm (EC 3.1.3.-, 3.1.3.36), encoded by INP52 or INP53. PMID 22345606. model.S(601,1828) curated (PR #222)
- H2O + 1-phosphatidyl-1D-myo-inositol 4,5-bisphosphate (1-18:1, 2-16:1) => 2 H+ + phosphate + 1-phosphatidyl-1D-myo-inositol 4-phosphate (1-18:1, 2-16:1) in the cytoplasm. PI 4,5-P2 phosphatase (1-18:1, 2-16:1), cytoplasm (EC 3.1.3.-, 3.1.3.36), encoded by INP51 or INP52 or INP53. PMID 22345606. model.S(601,1877) curated (PR #222)
- H2O + 1-phosphatidyl-1D-myo-inositol 4-phosphate (1-18:1, 2-16:1) => 2 H+ + phosphate + 1-phosphatidyl-1D-myo-inositol (1-18:1, 2-16:1) in the cytoplasm. PI 4-P phosphatase (1-18:1, 2-16:1), cytoplasm (EC 3.1.3.-, 3.1.3.36), encoded by INP52 or INP53. PMID 22345606. model.S(601,1829) curated (PR #222)
- H2O + 1-phosphatidyl-1D-myo-inositol 4,5-bisphosphate (1-16:0, 2-18:1) => 2 H+ + phosphate + 1-phosphatidyl-1D-myo-inositol 4-phosphate (1-16:0, 2-18:1) in the cytoplasm. PI 4,5-P2 phosphatase (1-16:0, 2-18:1), cytoplasm (EC 3.1.3.-, 3.1.3.36), encoded by INP51 or INP52 or INP53. PMID 22345606. model.S(601,1878) curated (PR #222)
- H2O + 1-phosphatidyl-1D-myo-inositol 4-phosphate (1-16:0, 2-18:1) => 2 H+ + phosphate + 1-phosphatidyl-1D-myo-inositol (1-16:0, 2-18:1) in the cytoplasm. PI 4-P phosphatase (1-16:0, 2-18:1), cytoplasm (EC 3.1.3.-, 3.1.3.36), encoded by INP52 or INP53. PMID 22345606. model.S(601,1830) curated (PR #222)
- H2O + 1-phosphatidyl-1D-myo-inositol 4,5-bisphosphate (1-16:1, 2-18:1) => 2 H+ + phosphate + 1-phosphatidyl-1D-myo-inositol 4-phosphate (1-16:1, 2-18:1) in the cytoplasm. PI 4,5-P2 phosphatase (1-16:1, 2-18:1), cytoplasm (EC 3.1.3.-, 3.1.3.36), encoded by INP51 or INP52 or INP53. PMID 22345606. model.S(601,1879) curated (PR #222)
- H2O + 1-phosphatidyl-1D-myo-inositol 4-phosphate (1-16:1, 2-18:1) => 2 H+ + phosphate + 1-phosphatidyl-1D-myo-inositol (1-16:1, 2-18:1) in the cytoplasm. PI 4-P phosphatase (1-16:1, 2-18:1), cytoplasm (EC 3.1.3.-, 3.1.3.36), encoded by INP52 or INP53. PMID 22345606. model.S(601,1831) curated (PR #222)
- H2O + 1-phosphatidyl-1D-myo-inositol 4,5-bisphosphate (1-18:0, 2-18:1) => 2 H+ + phosphate + 1-phosphatidyl-1D-myo-inositol 4-phosphate (1-18:0, 2-18:1) in the cytoplasm. PI 4,5-P2 phosphatase (1-18:0, 2-18:1), cytoplasm (EC 3.1.3.-, 3.1.3.36), encoded by INP51 or INP52 or INP53. PMID 22345606. model.S(601,1880) curated (PR #222)
- H2O + 1-phosphatidyl-1D-myo-inositol 4-phosphate (1-18:0, 2-18:1) => 2 H+ + phosphate + 1-phosphatidyl-1D-myo-inositol (1-18:0, 2-18:1) in the cytoplasm. PI 4-P phosphatase (1-18:0, 2-18:1), cytoplasm (EC 3.1.3.-, 3.1.3.36), encoded by INP52 or INP53. PMID 22345606. model.S(601,1832) curated (PR #222)
- H2O + 1-phosphatidyl-1D-myo-inositol 4,5-bisphosphate (1-18:1, 2-18:1) => 2 H+ + phosphate + 1-phosphatidyl-1D-myo-inositol 4-phosphate (1-18:1, 2-18:1) in the cytoplasm. PI 4,5-P2 phosphatase (1-18:1, 2-18:1), cytoplasm (EC 3.1.3.-, 3.1.3.36), encoded by INP51 or INP52 or INP53. PMID 22345606. model.S(601,1881) curated (PR #222)
- H2O + 1-phosphatidyl-1D-myo-inositol 4-phosphate (1-18:1, 2-18:1) => 2 H+ + phosphate + 1-phosphatidyl-1D-myo-inositol (1-18:1, 2-18:1) in the cytoplasm. PI 4-P phosphatase (1-18:1, 2-18:1), cytoplasm (EC 3.1.3.-, 3.1.3.36), encoded by INP52 or INP53. PMID 22345606. model.S(601,1833) curated (PR #222)

Subsystem: Inositol phosphate metabolism